Methane metabolism - Chlamydia trachomatis RC-F(s)/852
KEGG pathway cthf00680
Organism: Chlamydia trachomatis RC-F(s)/852 (Prokaryotes > Bacteria > Chlamydiota > Chlamydia)
Derived from the reference map by orthology, which does not show that the pathway is active here.
Class: Metabolism > Energy metabolism

Reactions:
* Glycine => L-Serine. 5,10-Methylenetetrahydrofolate + Glycine + H2O <=> Tetrahydrofolate + L-Serine (R00945, EC 2.1.2.1). Catalysed by glycine hydroxymethyltransferase: CTRC852_02300.
* 2-Phospho-D-glycerate <=> Phosphoenolpyruvate. 2-Phospho-D-glycerate <=> Phosphoenolpyruvate + H2O (R00658, EC 4.2.1.11). Catalysed by enolase 1/2/3: eno (CTRC852_03145).
* Oxaloacetate => (S)-Malate. (S)-Malate + NAD+ <=> Oxaloacetate + NADH + H+ (R00342, EC 1.1.1.37). Catalysed by malate dehydrogenase: CTRC852_02005.
* (2R)-3-Sulfolactate => 3-Sulfopyruvate. (2R)-3-Sulfolactate + NAD+ <=> 3-Sulfopyruvate + NADH + H+ (R07136, EC 1.1.1.37). Catalysed by malate dehydrogenase: CTRC852_02005.
* Glycerone phosphate <=> D-Fructose 1,6-bisphosphate. D-Fructose 1,6-bisphosphate <=> Glycerone phosphate + D-Glyceraldehyde 3-phosphate (R01068, EC 4.1.2.13). Catalysed by fructose-bisphosphate aldolase, class I: CTRC852_01145.
* D-Fructose 6-phosphate => D-Fructose 1,6-bisphosphate. ATP + D-Fructose 6-phosphate <=> ADP + D-Fructose 1,6-bisphosphate (R00756, EC 2.7.1.11). Catalysed by 6-phosphofructokinase 1: CTRC852_01095.
* L-Serine => 5,10-Methylenetetrahydromethanopterin. L-Serine + 5,6,7,8-Tetrahydromethanopterin <=> 5,10-Methylenetetrahydromethanopterin + Glycine + H2O (R09099, EC 2.1.2.1). Catalysed by glycine hydroxymethyltransferase: CTRC852_02300.
* 2-Phospho-D-glycerate <=> 3-Phospho-D-glycerate (R01518, EC 5.4.2.11). Catalysed by 2,3-bisphosphoglycerate-dependent phosphoglycerate mutase: CTRC852_03905.
